# Valine, leucine and isoleucine degradation - Chlamydia trachomatis A/7249
KEGG pathway ctrz00280
Organism: Chlamydia trachomatis A/7249 (Prokaryotes > Bacteria > Chlamydiota > Chlamydia)
Derived from the reference map by orthology, which does not show that the pathway is active here.
Class: Metabolism > Amino acid metabolism

## Reactions
- 4-Methyl-2-oxopentanoate + Thiamin diphosphate => 3-Methyl-1-hydroxybutyl-ThPP. 4-Methyl-2-oxopentanoate + Thiamin diphosphate <=> 3-Methyl-1-hydroxybutyl-ThPP + CO2 (R07601, EC 1.2.4.4). Catalysed by 2-oxoisovalerate dehydrogenase E1 component: A7249_00362.
- 3-Methyl-1-hydroxybutyl-ThPP + Enzyme N6-(lipoyl)lysine <=> [Dihydrolipoyllysine-residue (2-methylpropanoyl)transferase] S-(3-methylbutanoyl)dihydrolipoyllysine + Thiamin diphosphate (R07602, EC 1.2.4.4). Catalysed by 2-oxoisovalerate dehydrogenase E1 component: A7249_00362.
- Enzyme N6-(dihydrolipoyl)lysine => Enzyme N6-(lipoyl)lysine. Enzyme N6-(dihydrolipoyl)lysine + NAD+ <=> Enzyme N6-(lipoyl)lysine + NADH + H+ (R07618, EC 1.8.1.4). Catalysed by dihydrolipoyl dehydrogenase: A7249_00597.
- L-Leucine <=> 4-Methyl-2-oxopentanoate. L-Leucine + H2O + NAD+ <=> 4-Methyl-2-oxopentanoate + Ammonia + NADH + H+ (R01088, EC 1.4.1.9). Catalysed by leucine dehydrogenase: A7249_00833.
- 3-Methyl-2-oxobutanoic acid + Thiamin diphosphate => 2-Methyl-1-hydroxypropyl-ThPP. 3-Methyl-2-oxobutanoic acid + Thiamin diphosphate <=> 2-Methyl-1-hydroxypropyl-ThPP + CO2 (R07599, EC 1.2.4.4). Catalysed by 2-oxoisovalerate dehydrogenase E1 component: A7249_00362.
- 2-Methyl-1-hydroxypropyl-ThPP + Enzyme N6-(lipoyl)lysine <=> [Dihydrolipoyllysine-residue (2-methylpropanoyl)transferase] S-(2-methylpropanoyl)dihydrolipoyllysine + Thiamin diphosphate (R07600, EC 1.2.4.4). Catalysed by 2-oxoisovalerate dehydrogenase E1 component: A7249_00362.
- (S)-3-Methyl-2-oxopentanoic acid + Thiamin diphosphate => 2-Methyl-1-hydroxybutyl-ThPP. (S)-3-Methyl-2-oxopentanoic acid + Thiamin diphosphate <=> 2-Methyl-1-hydroxybutyl-ThPP + CO2 (R07603, EC 1.2.4.4). Catalysed by 2-oxoisovalerate dehydrogenase E1 component: A7249_00362.
- Enzyme N6-(lipoyl)lysine + 2-Methyl-1-hydroxybutyl-ThPP => [Dihydrolipoyllysine-residue (2-methylpropanoyl)transferase] S-(2-methylbutanoyl)dihydrolipoyllysine + Thiamin diphosphate. 2-Methyl-1-hydroxybutyl-ThPP + Enzyme N6-(lipoyl)lysine <=> [Dihydrolipoyllysine-residue (2-methylpropanoyl)transferase] S-(2-methylbutanoyl)dihydrolipoyllysine + Thiamin diphosphate (R07604, EC 1.2.4.4). Catalysed by 2-oxoisovalerate dehydrogenase E1 component: A7249_00362.
- L-Valine <=> 3-Methyl-2-oxobutanoic acid. L-Valine + H2O + NAD+ <=> 3-Methyl-2-oxobutanoic acid + Ammonia + NADH + H+ (R01434, EC 1.4.1.9). Catalysed by leucine dehydrogenase: A7249_00833.
